iECO103_1326 (pascalaldo/bigg_models_data): Exchange and demand reactions
Organism: an organism or community that the file does not name
343 reactions.

Boundary reactions, cytosol, leaves the system: p-Cresol; 5'-deoxyribose; Aminoacetaldehyde; S-Adenosyl-4-methylthio-2-oxobutanoate; (2R,4S)-2-methyl-2,3,3,4-tetrahydroxytetrahydrofuran; Oxamate.

Boundary reactions, extracellular space, leaves the system: (R)-Propane-1,2-diol; (S)-Propane-1,2-diol; 1,4-alpha-D-glucan; 1,5-Diaminopentane; 2',3'-Cyclic AMP; 2',3'-Cyclic CMP; 2',3'-Cyclic GMP; 2',3'-Cyclic UMP; 2,3-diaminopropionate; meso-2,6-Diaminoheptanedioate; 2-Dehydro-3-deoxy-D-gluconate; 3,4-Dihydroxyphenylacetaldehyde; 3'-AMP; 3'-cmp; 3'-GMP; 3-hydroxycinnamic acid; 3-Hydroxypropanoate; 3-(3-hydroxy-phenyl)propionate; 3'-UMP; 4-Aminobutanoate; 4-Hydroxyphenylacetaldehyde; 5-Dehydro-D-gluconate; 5-Methylthio-D-ribose; L-alanine-D-glutamate; L-alanine-D-glutamate-meso-2,6-diaminoheptanedioate; L-alanine-D-glutamate-meso-2,6-diaminoheptanedioate-D-alanine; L-alanine-L-glutamate; Acetate; Acetoacetate; Acetaldehyde; N-Acetyl-D-galactosamine; N-Acetyl-D-galactosamine 1-phosphate; N-Acetyl-D-glucosamine; N-Acetyl-D-glucosamine 1-phosphate; N-Acetyl-D-mannosamine; N-Acetylmuramate; N-Acetylneuraminate; 4-Amino-4-deoxy-L-arabinose modified core oligosaccharide lipid A; O-Acetyl-L-serine; Adenine; Adenosine; Adenosylcobalamin; silver; Agmatine; 2-Oxoglutarate; beta-Alanine; D-Alanine; L-Alanine; D-Alanyl-D-alanine; D-Allose; Allantoin; AMP; N-Acetyl-D-glucosamine(anhydrous)N-Acetylmuramic acid; L-Arabinose; Arbutin; aerobactin minus Fe3; Aerobactin; L-Arginine; L-Ascorbate; L-Asparagine; arsenite; L-Aspartate; Biotin; Butyrate (n-C4:0); butanesulfonate; Cobinamide; Cadmium; Cys-Gly; Choline; N,N'-diacetylchitobiose; Citrate; Chloramphenicol; CMP; core oligosaccharide lipid A; core oligosaccharide lipid A diphosphate; coprogen; coprogen unloaded (no Fe(III)); L-Carnitine; D-Carnitine; Cytosine; Cu+; Hydrogen cyanide; Cyanate; D-Cysteine; L-Cysteine; Cytidine; Deoxyadenosine; dAMP; Decanoate (n-C10:0); dCMP; Deoxycytidine; Dodecanoate (n-C12:0); dGMP; Deoxyguanosine; Dihydroxyacetone; dIMP; Deoxyinosine; Dimethyl sulfide; Dimethyl sulfoxide; Dopamine; doxorubicin; dTMP; dUMP; Deoxyuridine; (enterobacterial common antigen)x4 core oligosaccharide lipid A; phosphoethanolamine KDO(2)-lipid (A); Enterochelin; Ethanolamine; ethanesulfonate; Ethanol; D-Fructose 6-phosphate; Formaldehyde; Fe(III)dicitrate; ferric 2,3-dihydroxybenzoylserine; Fe(III)hydroxamate; Fe(III)hydoxamate, unloaded; Ferrichrome; Ferrichrome minus Fe(III); Fe-enterobactin; ferroxamine; ferroxamine minus Fe(3); Formate; D-Fructose; fructoselysine; D-Fructuronate; L-Fucose; Fumarate; fusidic acid; D-Glucose 1-phosphate; sn-Glycero-3-phosphocholine; sn-Glycero-3-phosphoethanolamine; Glycerophosphoglycerol; sn-Glycero-3-phospho-1-inositol; Glycerophosphoserine; D-Glucose 6-phosphate; D-Galactose; beta D-Galactose; alpha-D-Galactose 1-phosphate; D-Galactarate; D-Galactonate; L-Galactonate; Galactitol; D-Galacturonate; D-Glucosamine; D-Glucosamine 6-phosphate; gamma-butyrobetaine; GDP; D-Gluconate; D-Glucarate; D-Glucuronate.

Boundary reactions, extracellular space, leaves the system: D-Glucuronate 1-phosphate; L-Glutamine; L-Glutamate; Glycine; D-Glyceraldehyde; Glycine betaine; Glycerol; (R)-Glycerate; Glycerol 2-phosphate; Glycerol 3-phosphate; Glycolate; GMP; Guanosine; Oxidized glutathione; Reduced glutathione; GTP; Guanine; H2; Hydrogen peroxide; Hydrogen sulfide; hepta-acylated core oligosaccharide lipid A (E. coli); hepta-acylated KDO(2)-lipid (A); Hexadecanoate (n-C16:0); Hexadecenoate (n-C16:1); Hg2+; L-Histidine; L-Homoserine; Hexanoate (n-C6:0); Hypoxanthine; L-Idonate; L-Isoleucine; IMP; Indole; myo-Inositol; Inosine; Isethionic acid; KDO(2)-lipid IV(A); D-Lactate; L-Lactate; Lactose; L-Leucine; KDO(2)-lipid (A); cold adapted KDO(2)-lipid (A); Lipoate; L-Lysine; L-Lyxose; D-Malate; L-Malate; Maltose; Maltohexaose; Maltopentaose; Maltotriose; Maltotetraose; D-Mannose; D-Mannose 6-phosphate; 2(alpha-D-Mannosyl)-D-glycerate; Melibiose; Methanol; D-Methionine; L-Methionine; L-methionine-R-sulfoxide; L-Methionine Sulfoxide; minocycline; myo-Inositol hexakisphosphate; S-Methyl-L-methionine; D-Mannitol; methanesulfonate; Nitrous oxide; Nicotinate; NMN; Nitric oxide; Nitrite; Nitrate; novobiocin; (O16 antigen)x4 core oligosaccharide lipid A; Superoxide anion; octadecanoate (n-C18:0); octadecenoate (n-C18:1); octanoate (n-C8:0); Ornithine; Orotate; Phenylacetaldehyde; Phenethylamine; L-Phenylalanine; Protoheme; (R)-Pantothenate; Propionate (n-C3:0); Propanal; Phenylpropanoate; Phosphonate; L-Proline; L-Prolinylglycine; psicoselysine; O-Phospho-L-serine; Putrescine; Pyridoxamine; Pyridoxal; Pyridoxine; Pyruvate; Quinate; alpha-D-Ribose 5-phosphate; rifampin; D-Ribose; L-Rhamnose; D-Sorbitol; D-Serine; L-Serine; Shikimate; sulfur dioxide; Sulfite; Spermidine; Succinate; Sucrose; sulfoacetate; D-tartrate; L-tartrate; Taurine; Thiocyanate; Thiamin; L-Threonine; L-Threonine O-3-phosphate; Thymine; Thymidine; trimethylamine; Trimethylamine N-oxide; Trehalose; L-Tryptophan; Thiosulfate; tetradecanoate (n-C14:0); tetradecenoate (n-C14:1); tetracycline; Tyramine; L-Tyrosine; Phosphotyrosine; UDP-N-acetyl-D-glucosamine; UDP-N-acetyl-D-galactosamine; UDPglucose; UDPgalactose; UDP-D-glucuronate; UMP; Uracil; Urea; Uridine; L-Valine; Xanthine; Xanthosine 5'-phosphate; Xanthosine; D-Xylose; L-Xylulose; 3 Hydroxyphenylacetic acid.

Boundary reactions, extracellular space, leaves the system: 4 Hydroxyphenylacetic acid; 3 Nitrotyramine; 6 Aminopenicillanic acid; Penicillin G; Phenylacetic acid; Salicin; D Galactosamine; Raffinose; O6 antigen x4 core oligosaccharide lipid A; D-Arabinose; 4-Hydroxyphenylacetate.

Boundary reactions, extracellular space, both ways: Calcium; Cob(I)alamin; Chloride; CO2; Co2+; Cu2+; Fe2+; Fe3+; D-Glucose; H+; H2O; potassium; magnesium; Mn2+; Molybdate; Sodium; Ammonium; nickel; O2; Phosphate; Selenate; selenite; Sulfate; tungstate; Zinc.

Boundary reactions, periplasm, leaves the system: 2 3 2'3' Tetrakis beta hydroxymyristoyl D glucosaminyl 1 6 beta D glucosamine 1 4' bisphosphate.